Pathway: Teichoic acid biosynthesis - Carnobacterium sp. PL17GRE32
KEGG pathway carn00552
Organism: Carnobacterium sp. PL17GRE32 (Prokaryotes > Bacteria > Bacilli > Carnobacterium)
Projected from a reference pathway through KEGG orthologs, so not all of it need apply to this organism.
Class: Metabolism > Glycan biosynthesis and metabolism

Teichoic acids (TAs) are a class of cell surface glycopolymers found in the cell wall of Gram-positive bacteria. They are anionic polymers consisting of glycerol phosphate (GroP) or ribitol phosphate (RboP) repeat units linked by phosphodiester bonds. There are two types of teichoic acids: wall teichoic acid (WTA), which is attached to peptidoglycan by a disaccharide linkage unit, and lipoteichoic acid (LTA), which is attached to the plasma membrane by the Glc-DAG anchor. The repat units of both WTA and LTA may further be modified by glycosyl residues and/or D-alanine esters, generating structural variations.

Reactions
* di-trans,poly-cis-Undecaprenyl diphosphate => di-trans,poly-cis-Undecaprenyl phosphate. di-trans,poly-cis-Undecaprenyl diphosphate + H2O <=> di-trans,poly-cis-Undecaprenyl phosphate + Orthophosphate (R05627, EC 3.6.1.27). Catalysed by undecaprenyl-diphosphatase: FPV25_00490.
* UDP-N-acetyl-alpha-D-glucosamine => UDP-2-acetamido-4-dehydro-2,6-dideoxyglucose. UDP-N-acetyl-alpha-D-glucosamine <=> UDP-2-acetamido-4-dehydro-2,6-dideoxyglucose + H2O (R10266, EC 4.2.1.135). Catalysed by UDP-N-acetylglucosamine 4,6-dehydratase: FPV25_05065.
* UDP-D-glucose + 1,2-Diacyl-sn-glycerol => alpha-Glc-DAG. UDP-D-glucose + 1,2-Diacyl-sn-glycerol <=> UDP + alpha-Glc-DAG (R12902, EC 2.4.1.337). Catalysed by 1,2-diacylglycerol 3-alpha-glucosyltransferase: FPV25_04645.

Other genes on the map
* FPV25_05115: LytR family transcriptional regulator [K01005; EC 2.7.8.-]
* FPV25_05120: transcriptional regulator [K01005; EC 2.7.8.-]
